One subsystem of EMBL GEMs Arthrobacter crystallopoietes DSM 20117, a genome-scale metabolic model of Arthrobacter crystallopoietes DSM 20117: 3 reactions and 2 genes.
The model file names no subsystems; reactions are grouped by the subsystem or pathway that their identifiers have in BiGG, VMH, KEGG or MetaCyc, so a group may be only a fragment of its pathway.

1. Dehydrogluconokinase, EC 2.7.1.13
   ATP + 2 H+ + 2-Dehydro-D-gluconate -> ADP + 6-Phospho-2-dehydro-D-gluconate  (cytosol)
   Genes: WP_074700811.1

2. Phosphogluconate 2 dehydrogenase, EC 1.1.1.43
   NADPH + 6-Phospho-2-dehydro-D-gluconate <-> 6-Phospho-D-gluconate + 2 H+ + NADP+  (cytosol)
   Genes: WP_074700922.1

3. GADktpp, EC 1.1.99.3
   FAD [cytosol] + D-Gluconate [periplasm] <-> FADH2 [cytosol] + 2-Dehydro-D-gluconate [periplasm]

Genes: WP_074700811.1, WP_074700922.1

Subsystem: Glycolysis